One subsystem of AGORA2 Streptococcus oralis ATCC 35037, a genome-scale metabolic model of Streptococcus oralis ATCC 35037, version 2.01: 10 reactions and 14 genes.

1. Lysine biosynthesis AAA pathway 2/AcetylCoA to Lysine
   N2-Acetyl-L-aminoadipyl-delta-phosphate + NADPH → N2-Acetyl-L-aminoadipate semialdehyde + NADP+ + phosphate  (cytosol)
   Genes: EL140_RS04330 or HMPREF8579_RS05365
   MetaNetX MNXR22677

2. N2-(D-1-carboxylethyl)-L-lysine:NADP+ oxidoreductase (L-lysine-forming)
   H2O + Lysopine + NADP+ ⇌ H+ + L-lysine + NADPH + Pyruvate  (cytosol)
   Genes: proC or HMPREF8579_RS04570

3. lysine decarboxylase, EC 4.1.1.18
   H+ + L-lysine → 1,5-Diaminopentane + CO2  (cytosol)
   Genes: HMPREF8579_RS05720 or EL140_RS04750
   MetaNetX MNXR3346

4. 4-hydroxy-tetrahydrodipicolinate synthase
   L-Aspartate 4-semialdehyde + Pyruvate ⇌ 4-hydroxy-tetrahydrodipicolinate + H2O + H+  (cytosol)
   Genes: 655813.4.1804.peg

5. 4-hydroxy-tetrahydrodipicolinate reductase
   4-hydroxy-tetrahydrodipicolinate + H+ + NADH ⇌ H2O + NAD+ + 2,3,4,5-Tetrahydrodipicolinate  (cytosol)
   Genes: 655813.4.1179.peg

6. L,L-diaminopimelate aminotransferase (irreversible)
   L-glutamate + H2O + H+ + 2,3,4,5-Tetrahydrodipicolinate → LL-2,6-Diaminoheptanedioate + 2-Oxoglutarate  (cytosol)
   Genes: 655813.4.816.peg

7. Acetyl-L,L-diaminopimelate aminotransferase, EC 2.6.1.-
   2-Oxoglutarate + N6-Acetyl-LL-2,6-diaminoheptanedioate ⇌ N Acetyl L 2 amino 6 oxopimelate + L-glutamate  (cytosol)
   Genes: 655813.4.817.peg
   MetaNetX MNXR36038

8. N6-(L-1,3-Dicarboxypropyl)-L-lysine:NAD+ oxidoreductase
   H2O + NAD+ + L-saccharopinate(1-) ⇌ L-allysine + L-glutamate + H+ + NADH  (cytosol)
   Genes: EL140_RS04760
   MetaNetX MNXR70279

9. N-acetyl-L,L-diaminopimelate deacetylase irreversible
   H2O + N6-Acetyl-LL-2,6-diaminoheptanedioate → LL-2,6-Diaminoheptanedioate + Acetate  (cytosol)
   Genes: HMPREF8579_RS10980

10. diaminopimelate decarboxylase, EC 4.1.1.20
   meso-2,6-Diaminoheptanedioate + H+ → CO2 + L-lysine  (cytosol)
   Genes: HMPREF8579_RS02370 or EL140_RS01230
   MetaNetX MNXR1430

Subsystem: Lysine metabolism